One subsystem of AGORA2 Streptococcus pyogenes ATCC 10782, a genome-scale metabolic model of Streptococcus pyogenes ATCC 10782, version 2.01: 5 reactions and 2 genes.

1. Erythrose 4-phosphate dehydrogenase, EC 1.2.1.72
   D-Erythrose 4-phosphate + Water + Nicotinamide adenine dinucleotide <=> 4-Phospho-D-erythronate + 2 proton + Nicotinamide adenine dinucleotide - reduced  (cytosol)
   Genes: HMPREF0841_RS01685

2. Pyridoxine biosynthesis glutamine amidotransferase, EC 2.4.2.-
   Glyceraldehyde 3-phosphate + L-glutamine + D-ribulose 5-phosphate(2-) => L-glutamate + 3 Water + proton + hydrogenphosphate + Pyridoxal 5-phosphate  (cytosol)

3. Pyridoxamine Kinase, EC 2.7.1.35
   ATP + Pyridoxamine => ADP + proton + Pyridoxamine 5-phosphate  (cytosol)
   Genes: HMPREF0841_RS04825

4. Pyridoxal Kinase, EC 2.7.1.35
   ATP + Pyridoxal => ADP + proton + Pyridoxal 5-phosphate  (cytosol)
   Genes: HMPREF0841_RS04825

5. Pyridoxine Kinase, EC 2.7.1.35
   ATP + Pyridoxine => ADP + proton + Pyridoxine 5-phosphate  (cytosol)
   Genes: HMPREF0841_RS04825

Genes: HMPREF0841_RS01685, HMPREF0841_RS04825

Subsystem: Vitamin B6 metabolism